Pathway: Butanoate metabolism - Bacillus sp. ABP14
KEGG pathway baap00650
Organism: Bacillus sp. ABP14 (Prokaryotes > Bacteria > Bacilli > Bacillus)
Derived from the reference map by orthology, which does not show that the pathway is active here.
Only part of this genome's gene assignments is listed here.
Class: Metabolism > Carbohydrate metabolism

Reactions:
  Acetyl-CoA <=> Acetoacetyl-CoA. 2 Acetyl-CoA <=> CoA + Acetoacetyl-CoA (R00238, EC 2.3.1.9). Catalysed by acetyl-CoA C-acetyltransferase: BGI23_19320.
  Succinate semialdehyde => Succinate. Succinate semialdehyde + NAD+ + H2O <=> Succinate + NADH + H+ (R00713, EC 1.2.1.16). Catalysed by succinate-semialdehyde dehydrogenase / glutarate-semialdehyde dehydrogenase: gabD (BGI23_01880).
  Succinate semialdehyde => Succinate. Succinate semialdehyde + NADP+ + H2O <=> Succinate + NADPH + H+ (R00714, EC 1.2.1.16, 1.2.1.79). Catalysed by succinate-semialdehyde dehydrogenase / glutarate-semialdehyde dehydrogenase: gabD.
  Succinate <=> Fumarate. Quinone + Succinate <=> Hydroquinone + Fumarate (R02164, EC 1.3.5.1). Catalysed by succinate dehydrogenase cytochrome b subunit: BGI23_21815.
  (S)-2-Acetolactate => (R)-Acetoin. (S)-2-Acetolactate <=> (R)-Acetoin + CO2 (R02948, EC 4.1.1.5). Catalysed by acetolactate decarboxylase: BGI23_04560.
